BO (cumbof/muODE): glycine cleavage
Organism: an organism or community that the file does not name
10 reactions and 7 genes.

- Pyruvate + NAD + CoA -> CO2 + NADH + Acetyl-CoA in the cytosol. pyruvate:NAD+ 2-oxidoreductase (CoA-acetylating) (EC 1.2.1.104), encoded by CP012938_1_154 or CP012938_1_156 or CP012938_1_1851 or CP012938_1_3211.
- NAD + Glycine + Tetrahydrofolate -> CO2 + NADH + NH3 + 5-10-Methylenetetrahydrofolate in the cytosol. glycine synthase (EC 1.4.4.2), encoded by CP012938_1_512.
- NAD + Dihydrolipoamide <-> H+ + NADH + Lipoamide in the cytosol. Dihydrolipoamide:NAD+ oxidoreductase (EC 1.8.1.4), encoded by CP012938_1_154 or CP012938_1_1599 or CP012938_1_3211.
- H+ + NAD + CoA + 2-Oxoadipate -> CO2 + NADH + Glutaryl-CoA in the cytosol. 2-oxoadipate dehydrogenase complex (EC 1.8.1.4), encoded by CP012938_1_154 or CP012938_1_156 or CP012938_1_1599 or CP012938_1_3211.
- H2O + 5-10-Methenyltetrahydrofolate <-> H+ + 5-Formyltetrahydrofolate in the cytosol. S-Aminomethyldihydrolipoylprotein:(6S)-tetrahydrofolate aminomethyltransferase (ammonia-forming) (EC 2.1.2.10), encoded by CP012938_1_4695.
- NAD + 2-Oxoglutarate + CoA -> CO2 + NADH + Succinyl-CoA in the cytosol. 2-Oxoglutarate dehydrogenase complex (EC 1.8.1.4), encoded by CP012938_1_154 or CP012938_1_156 or CP012938_1_1599 or CP012938_1_3211.
- NAD + Dihydrolipoamide-E <-> H+ + NADH + Enzyme N6-(lipoyl)lysine in the cytosol. enzyme N6-(dihydrolipoyl)lysine:NAD+ oxidoreductase (EC 1.8.1.4), encoded by CP012938_1_154 or CP012938_1_1599 or CP012938_1_3211.
- H+ + Glycine + Lipoylprotein <-> CO2 + S-Aminomethyldihydrolipoylprotein in the cytosol. glycine:lipoylprotein oxidoreductase (decarboxylating and acceptor-aminomethylating) (EC 1.4.4.2), encoded by CP012938_1_512.
- Tetrahydrofolate + S-Aminomethyldihydrolipoylprotein -> NH3 + 5-10-Methylenetetrahydrofolate + Dihydrolipolprotein in the cytosol. S-aminomethyldihydrolipoylprotein:(6S)-tetrahydrofolate aminomethyltransferase (ammonia-forming) (EC 2.1.2.10), encoded by CP012938_1_4695.
- NAD + Dihydrolipolprotein <-> H+ + NADH + Lipoylprotein in the cytosol. dihydrolipoylprotein:NAD+ oxidoreductase (EC 1.8.1.4), encoded by CP012938_1_154 or CP012938_1_1599 or CP012938_1_3211.

Genes: CP012938_1_154, CP012938_1_156, CP012938_1_1851, CP012938_1_3211, CP012938_1_512, CP012938_1_1599, CP012938_1_4695